One subsystem of KBase model GCF_000144625.1, a genome-scale metabolic model of [Clostridium] saccharolyticum WM1: 12 reactions and 12 genes.
The model file names no subsystems; reactions are grouped by the subsystem or pathway that their identifiers have in BiGG, VMH, KEGG or MetaCyc, so a group may be only a fragment of its pathway.

1. dimethyallyl diphosphate:NADP+ oxidoreductase, EC 1.17.1.2
   NADPH + H+ + 1-Hydroxy-2-methyl-2-butenyl 4-diphosphate => H2O + NADP + DMAPP  (cytosol)
   Genes: CLOSA_RS04950 and CLOSA_RS04955

2. Dimethylallyl-diphosphate:isopentenyl-diphosphate, EC 2.5.1.1
   Isopentenyldiphosphate + DMAPP => PPi + H+ + Geranyldiphosphate  (cytosol)
   Genes: CLOSA_RS16230

3. Geranyl-diphosphate:isopentenyl-diphosphate geranyltrans-transferase, EC 2.5.1.10
   Isopentenyldiphosphate + Geranyldiphosphate => PPi + H+ + Farnesyldiphosphate  (cytosol)
   Genes: CLOSA_RS16230

4. trans,trans-Farnesyl-diphosphate:isopentenyl-diphosphate farnesyltranstransferase, EC 2.5.1.29
   Isopentenyldiphosphate + Farnesyldiphosphate => PPi + H+ + Geranylgeranyl diphosphate  (cytosol)
   Genes: CLOSA_RS16230 or CLOSA_RS16230 or CLOSA_RS21330 or (CLOSA_RS10835 and CLOSA_RS21320)

5. Undecaprenyl diphosphate synthase, EC 2.5.1.31
   8 Isopentenyldiphosphate + Farnesyldiphosphate <=> 8 PPi + 8 H+ + Bactoprenyl diphosphate  (cytosol)
   Genes: CLOSA_RS09375 and CLOSA_RS04750

6. 1-Deoxy-D-xylulose-5-phosphate isomeroreductase, EC 1.1.1.267
   NADP + 2-C-methyl-D-erythritol4-phosphate <=> NADPH + H+ + 1-deoxy-D-xylulose5-phosphate  (cytosol)
   Genes: CLOSA_RS09385

7. 1-hydroxy-2-methyl-2-(E)-butenyl 4-diphosphate reductase (dmpp), EC 1.17.1.2
   NADH + H+ + 1-Hydroxy-2-methyl-2-butenyl 4-diphosphate => H2O + NAD + DMAPP  (cytosol)
   Genes: CLOSA_RS04950 and CLOSA_RS04955

8. isopentenyl-diphosphate:NAD+ oxidoreductase, EC 1.17.1.2
   NADH + H+ + 1-Hydroxy-2-methyl-2-butenyl 4-diphosphate => H2O + NAD + Isopentenyldiphosphate  (cytosol)
   Genes: CLOSA_RS04950 and CLOSA_RS04955

9. CTP: 2-C-Methyl-D-erythritol 4-phosphate cytidylyltransferase, EC 2.7.7.60
   CTP + 2-C-methyl-D-erythritol4-phosphate <=> PPi + 4--cytidine5-diphospho-2-C-methyl-D-erythritol  (cytosol)
   Genes: CLOSA_RS03230

10. ATP:4-(Cytidine 5'-diphospho)-2-C-methyl-D-erythritol 2-phosphotransferase, EC 2.7.1.148
   ATP + 4--cytidine5-diphospho-2-C-methyl-D-erythritol <=> ADP + H+ + 2-phospho-4--cytidine5-diphospho-2-C-methyl-D-erythritol  (cytosol)
   Genes: CLOSA_RS02685

11. 2-Phospho-4-(cytidine 5'-diphospho)-2-C-methyl-D-erythritol CMP-lyase (cyclizing), EC 4.6.1.12
   2-phospho-4--cytidine5-diphospho-2-C-methyl-D-erythritol <=> CMP + 2-C-methyl-D-erythritol2-4-cyclodiphosphate  (cytosol)
   Genes: CLOSA_RS06605

12. isopentenyl-diphosphate:NAD(P)+ oxidoreductase, EC 1.17.1.2
   NADPH + H+ + 1-Hydroxy-2-methyl-2-butenyl 4-diphosphate => H2O + NADP + Isopentenyldiphosphate  (cytosol)
   Genes: CLOSA_RS04950 and CLOSA_RS04955

Genes: CLOSA_RS04950, CLOSA_RS04955, CLOSA_RS16230, CLOSA_RS21330, CLOSA_RS10835, CLOSA_RS21320, CLOSA_RS09385, CLOSA_RS06605, CLOSA_RS02685, CLOSA_RS03230, CLOSA_RS09375, CLOSA_RS04750

Subsystem: Terpenoid backbone biosynthesis